Folate biosynthesis in Ligilactobacillus ruminis
Subsystem of Lactobacillus ruminis strain GRL1172 (Tjmoutinho/Lactobacillus), a genome-scale metabolic model of Ligilactobacillus ruminis. It holds 5 reactions and 3 genes.
The model file names no subsystems; reactions are grouped by the subsystem or pathway that their identifiers have in BiGG, VMH, KEGG or MetaCyc, so a group may be only a fragment of its pathway.

1. 2-amino-4-hydroxy-6-hydroxymethyl-7,8-dihydropteridine-diphosphate:4-aminobenzoate 2-amino-4-hydroxydihydropteridine-6-methenyltransferase (rxn02201_c), EC 2.5.1.15
   ABEE + 2-Amino-4-hydroxy-6-hydroxymethyl-7-8-dihydropteridinediphosphate → PPi + H+ + Dihydropteroate  (cytosol)
   Genes: 1623_._15_._peg_._1703

2. 2-amino-4-hydroxy-6-hydroxymethyl-7,8-dihydropteridine:4-aminobenzoate 2-amino-4-hydroxydihydropteridine-6-methenyltransferase (rxn02200_c), EC 2.5.1.15
   ABEE + 6-hydroxymethyl dihydropterin ⇌ H2O + Dihydropteroate  (cytosol)
   Genes: 1623_._15_._peg_._1703

3. 7,8-dihydropteroate:L-glutamate ligase (ADP-forming) (rxn01603_c), EC 6.3.2.12, 6.3.2.17
   ATP + L-Glutamate + Dihydropteroate → ADP + Phosphate + H+ + Dihydrofolate  (cytosol)
   Genes: 1623_._15_._peg_._543 and 1623_._15_._peg_._543

4. chorismate:L-glutamine aminotransferase (rxn01257_c), EC 2.6.1.85
   L-Glutamine + Chorismate ⇌ L-Glutamate + ADC  (cytosol)
   Genes: 1623_._15_._peg_._965

5. Tetrahydrofolate:L-glutamate gamma-ligase (ADP-forming) (rxn00689_c), EC 6.3.2.17
   ATP + L-Glutamate + Tetrahydrofolate → ADP + Phosphate + H+ + THF-L-glutamate  (cytosol)
   Genes: 1623_._15_._peg_._543 and 1623_._15_._peg_._543